Escherichia coli str. K-12 substr. MG1655 merged with RP_model_1_1 (brsynth/rptools): seed:TCA Cycle
Organism: Escherichia coli K-12
7 reactions and 10 genes.
The model file names no subsystems; reactions are grouped by the subsystem or pathway that their identifiers have in BiGG, VMH, KEGG or MetaCyc, so a group may be only a fragment of its pathway.

reaction | equation | compartment | EC | gene rule | PMID
R29CE564 | H(+) + NADH + oxaloacetate <-> NAD(+) + (S)-malate | cytoplasm | 1.1.1.299, 1.1.1.37 | MDH_ECOLI | -
R65B6F499 | 1-pyrroline-5-carboxylate + 2 H2O + NAD(+) -> H(+) + NADH + L-glutamate | cytoplasm | 1.5.1.12 | PUTA_ECOLI | -
RED78552D | H2O + fumarate <-> (S)-malate | cytoplasm | 4.2.1.2 | FUMA_ECOLI or FUMB_ECOLI or FUMC_ECOLI | -
RA3DDFF9E | CoA + succinate + ATP <-> ADP + phosphate + succinyl-CoA | cytoplasm | 6.2.1.5 | SUCC_ECOLI and SUCD_ECOLI | -
RFA5C4F15 | H2O + acetyl-CoA + oxaloacetate -> H(+) + CoA + citrate | cytoplasm | 2.3.3.1, 2.3.3.16, 2.3.3.3 | CISY_ECOLI | -
RCB2584A5 | citrate <-> H2O + cis-aconitate | cytoplasm | 4.2.1.3 | ACNA_ECOLI or ACNB_ECOLI | -
R79C39036 | H2O + cis-aconitate <-> isocitrate | cytoplasm | 4.2.1.3 | ACNA_ECOLI or ACNB_ECOLI | -